# Nicotinate and nicotinamide metabolism - Streptococcus agalactiae 09mas018883
KEGG pathway sagm00760
Organism: Streptococcus agalactiae 09mas018883 (Prokaryotes > Bacteria > Bacilli > Streptococcus)
The steps and any description are KEGG's general ones. This genome's genes are matched to them by orthology.
Class: Metabolism > Metabolism of cofactors and vitamins

Reactions
Nicotinate D-ribonucleotide <=> Deamino-NAD+. ATP + Nicotinate D-ribonucleotide <=> Diphosphate + Deamino-NAD+ (R03005, EC 2.7.7.18). Catalysed by nicotinate-nucleotide adenylyltransferase: BSA_17200.
Deamino-NAD+ => NAD+. ATP + Deamino-NAD+ + Ammonia <=> AMP + Diphosphate + NAD+ (R00189, EC 6.3.1.5). Catalysed by NAD+ synthase: BSA_3720.
Succinate semialdehyde => Succinate. Succinate semialdehyde + NAD+ + H2O <=> Succinate + NADH + H+ (R00713, EC 1.2.1.16). Catalysed by succinate-semialdehyde dehydrogenase / glutarate-semialdehyde dehydrogenase: BSA_11950.
Succinate semialdehyde => Succinate. Succinate semialdehyde + NADP+ + H2O <=> Succinate + NADPH + H+ (R00714, EC 1.2.1.16, 1.2.1.79). Catalysed by succinate-semialdehyde dehydrogenase / glutarate-semialdehyde dehydrogenase: BSA_11950.
Nicotinate D-ribonucleotide <=> Nicotinate. Nicotinate D-ribonucleotide + Diphosphate + ADP + Orthophosphate <=> Nicotinate + 5-Phospho-alpha-D-ribose 1-diphosphate + ATP + H2O + H+ (R01724, EC 6.3.4.21). Catalysed by nicotinate phosphoribosyltransferase: BSA_3710.
Nicotinate D-ribonucleotide => Nicotinate D-ribonucleoside. Nicotinate D-ribonucleotide + H2O <=> Nicotinate D-ribonucleoside + Orthophosphate (R03346, EC 3.1.3.5). Catalysed by 5'-nucleotidase: BSA_14120.
Nicotinate D-ribonucleoside <=> Nicotinate. Nicotinate D-ribonucleoside + Orthophosphate <=> Nicotinate + alpha-D-Ribose 1-phosphate + H+ (R02295, EC 2.4.2.1). Catalysed by purine-nucleoside phosphorylase: Purine nucleoside phosphorylase (BSA_12590); purine-nucleoside phosphorylase: BSA_12570.
Nicotinamide D-ribonucleotide <=> NAD+. ATP + Nicotinamide D-ribonucleotide <=> Diphosphate + NAD+ (R00137, EC 2.7.7.18). Catalysed by nicotinate-nucleotide adenylyltransferase: BSA_17200.
NAD+ => NADP+. ATP + NAD+ <=> ADP + NADP+ (R00104, EC 2.7.1.23). Catalysed by NAD+ kinase: BSA_11630.
Nicotinamide D-ribonucleotide => Nicotinamide-beta-riboside. Nicotinamide D-ribonucleotide + H2O <=> Nicotinamide-beta-riboside + Orthophosphate (R02323, EC 3.1.3.5). Catalysed by 5'-nucleotidase: BSA_14120.
Nicotinamide-beta-riboside <=> Nicotinamide. Nicotinamide-beta-riboside + Orthophosphate <=> Nicotinamide + alpha-D-Ribose 1-phosphate (R02294, EC 2.4.2.1). Catalysed by purine-nucleoside phosphorylase: Purine nucleoside phosphorylase; purine-nucleoside phosphorylase: BSA_12570.
